Transport reactions in Homo sapiens (part 12 of 22)
Subsystem of blankName (saracardoso/Metabolic_Models), a genome-scale metabolic model of Homo sapiens. It holds 4034 reactions and 586 genes.

1829. MAR08597
   (-)-trans-carveol [cytosol] ⇌ (-)-trans-carveol [extracellular]
   MetaNetX MNXR96457

1830. MAR08599
   perillyl alcohol [cytosol] → perillyl alcohol [extracellular]
   MetaNetX MNXR102496 Closed in the default model.

1831. MAR08600
   (+)-alpha-pinene [cytosol] → (+)-alpha-pinene [extracellular]
   MetaNetX MNXR95896 Closed in the default model.

1832. MAR08602
   alpha-pinene-oxide [cytosol] → alpha-pinene-oxide [extracellular]
   MetaNetX MNXR95884 Closed in the default model.

1833. MAR08612
   aquacob(III)alamin [extracellular] → aquacob(III)alamin [cytosol]
   MetaNetX MNXR95905

1834. MAR08636
   cytosine [cytosol] ⇌ cytosine [extracellular]
   Genes: SLC29A2
   MetaNetX MNXR96930

1835. MAR08678
   cortisol [cytosol] ⇌ cortisol [extracellular]
   MetaNetX MNXR96917

1836. MAR08679
   corticosterone [cytosol] ⇌ corticosterone [extracellular]
   MetaNetX MNXR96918

1837. MAR08686
   3-mercaptolactate-cysteine-disulfide [cytosol] → 3-mercaptolactate-cysteine-disulfide [extracellular]
   MetaNetX MNXR101467 Closed in the default model.

1838. MAR08696
   beta-carotene [cytosol] ⇌ beta-carotene [extracellular]
   MetaNetX MNXR96452

1839. MAR08723
   dopamine-3-O-sulfate [cytosol] → dopamine-3-O-sulfate [extracellular]

1840. MAR08732
   3 Na+ [extracellular] + selenate [extracellular] → 3 Na+ [cytosol] + selenate [cytosol]
   Genes: SLC13A1
   MetaNetX MNXR104326 Closed in the default model.

1841. MAR08760
   D-tagatose [extracellular] → D-tagatose [cytosol] Closed in the default model.

1842. MAR08797
   phenylacetylglutamine [cytosol] ⇌ phenylacetylglutamine [extracellular]
   MetaNetX MNXR102621

1843. MAR08846
   dehydroascorbic acid [cytosol] → dehydroascorbic acid [extracellular]
   Genes: SLC2A3 or SLC2A1 or SLC2A4
   MetaNetX MNXR97377 Closed in the default model.

1844. MAR08849
   3,5,3-triiodothyronine-4-sulfate [cytosol] → 3,5,3-triiodothyronine-4-sulfate [extracellular]
   MetaNetX MNXR104936 Closed in the default model.

1845. MAR08850
   ATP [cytosol] + H2O [cytosol] + testosterone glucuronide [cytosol] → ADP [cytosol] + H+ [cytosol] + Pi [cytosol] + testosterone glucuronide [extracellular]
   Genes: ABCC1
   MetaNetX MNXR104955

1846. MAR08852
   testosterone [cytosol] ⇌ testosterone [extracellular]
   MetaNetX MNXR104959

1847. MAR08853
   3 Na+ [extracellular] + thiosulfate [extracellular] → 3 Na+ [cytosol] + thiosulfate [cytosol]
   Genes: SLC13A1
   MetaNetX MNXR104967 Closed in the default model.

1848. MAR08854
   thromboxane A2 [cytosol] ⇌ thromboxane A2 [extracellular]
   MetaNetX MNXR104980

1849. MAR08863
   12-hydroxydodecanoic acid [cytosol] ⇌ 12-hydroxydodecanoic acid [extracellular]
   MetaNetX MNXR105219

1850. MAR08864
   14-hydroxytetradecanoic acid [cytosol] → 14-hydroxytetradecanoic acid [extracellular]
   MetaNetX MNXR105222 Closed in the default model.

1851. MAR08865
   16-hydroxyhexadecanoic acid [cytosol] → 16-hydroxyhexadecanoic acid [extracellular]
   MetaNetX MNXR105220 Closed in the default model.

1852. MAR08866
   19-hydroxytestosterone [cytosol] → 19-hydroxytestosterone [extracellular]
   MetaNetX MNXR105221 Closed in the default model.

1853. MAR08869
   aflatoxin B1-exo-8,9-epoxide [cytosol] → aflatoxin B1-exo-8,9-epoxide [extracellular]
   MetaNetX MNXR97869 Closed in the default model.

1854. MAR08870
   estradiol-17beta [cytosol] ⇌ estradiol-17beta [extracellular]
   MetaNetX MNXR97956

1855. MAR08873
   IV3NeuAc,III3Fuc-nLc4Cer [cytosol] → IV3NeuAc,III3Fuc-nLc4Cer [extracellular]
   MetaNetX MNXR99684 Closed in the default model.

1856. MAR08878
   globoside [cytosol] ⇌ globoside [extracellular]
   MetaNetX MNXR100060

1857. MAR08881
   GD1beta [cytosol] ⇌ GD1beta [extracellular]
   MetaNetX MNXR100081

1858. MAR08883
   GD1c [cytosol] ⇌ GD1c [extracellular]
   MetaNetX MNXR100084

1859. MAR08889
   betaine [extracellular] + 2 Na+ [extracellular] → betaine [cytosol] + 2 Na+ [cytosol]
   Genes: SLC6A12 Closed in the default model.

1860. MAR08892, EC 3.6.3.10
   ATP [cytosol] + H2O [cytosol] + K+ [extracellular] → ADP [cytosol] + H+ [cytosol] + K+ [cytosol] + Pi [cytosol]
   Genes: (ATP4A and ATP4B) or (ATP12A and ATP4B)
   MetaNetX MNXR100657 Closed in the default model.

1861. MAR08893
   glycerate [cytosol] → glycerate [extracellular]

1862. MAR08896
   GP1calpha [cytosol] → GP1calpha [extracellular]
   MetaNetX MNXR100394 Closed in the default model.

1863. MAR08898
   GP1c [cytosol] ⇌ GP1c [extracellular]
   MetaNetX MNXR100396

1864. MAR08899
   GQ1balpha [cytosol] ⇌ GQ1balpha [extracellular]
   MetaNetX MNXR100424

1865. MAR08901
   GQ1b [cytosol] ⇌ GQ1b [extracellular]
   MetaNetX MNXR100426

1866. MAR08903
   GT1a [cytosol] → GT1a [extracellular]
   MetaNetX MNXR100439 Closed in the default model.

1867. MAR08905
   4-hydroxy-17beta-estradiol [cytosol] → 4-hydroxy-17beta-estradiol [extracellular]
   MetaNetX MNXR100610 Closed in the default model.

1868. MAR08907
   4-hydroxyphenylacetate [cytosol] ⇌ 4-hydroxyphenylacetate [extracellular]
   Rhea 33178, 33175; MetaNetX MNXR95054

1869. MAR08913
   lactose [Golgi apparatus] → lactose [cytosol]
   MetaNetX MNXR101027 Closed in the default model.

1870. MAR08763
   lactose [cytosol] → lactose [lysosome]
   MetaNetX MNXR101027 Closed in the default model.

1871. MAR08925
   Na+ [extracellular] + NH3 [cytosol] → Na+ [cytosol] + NH3 [extracellular]
   Genes: SLC9A3 or SLC9A1 or SLC9A2
   MetaNetX MNXR101916 Closed in the default model.

1872. MAR08927
   (1R,2S)-naphthalene 1,2-oxide [cytosol] → (1R,2S)-naphthalene 1,2-oxide [extracellular]
   MetaNetX MNXR102194 Closed in the default model.

1873. MAR08931
   progesterone [cytosol] ⇌ progesterone [extracellular]
   MetaNetX MNXR103168

1874. MAR09173
   XTP [cytosol] ⇌ XTP [extracellular]

1875. MAR09175
   itaconate [cytosol] → itaconate [extracellular] Closed in the default model.

1876. MAR09176
   estriol [cytosol] ⇌ estriol [extracellular]

1877. MAR09182
   D-arginine [cytosol] ⇌ D-arginine [extracellular]

1878. MAR09183
   ADP-glucose [cytosol] ⇌ ADP-glucose [extracellular]

1879. MAR09184
   ADP-mannose [cytosol] ⇌ ADP-mannose [extracellular]

1880. MAR09185
   D-ribulose [cytosol] ⇌ D-ribulose [extracellular]

1881. MAR09187
   glucose-1,6-bisphosphate [cytosol] ⇌ glucose-1,6-bisphosphate [extracellular]

1882. MAR09188
   hyodeoxycholate [cytosol] → hyodeoxycholate [extracellular] Closed in the default model.

1883. MAR09189
   glycodeoxycholate [cytosol] → glycodeoxycholate [extracellular] Closed in the default model.

1884. MAR09192
   adrenaline [cytosol] → adrenaline [extracellular]
   Genes: SLC22A2 or SLC29A4 or SLC22A1 Closed in the default model.

1885. MAR09193
   agmatine [cytosol] ⇌ agmatine [extracellular]
   Genes: SLC22A2

1886. MAR09608
   lipoic acid [extracellular] + 2 Na+ [extracellular] → lipoic acid [cytosol] + 2 Na+ [cytosol]
   Genes: SLC5A6

1887. MAR09610
   Na+ [extracellular] + succinate [extracellular] → Na+ [cytosol] + succinate [cytosol]
   Genes: SLC13A2

1888. MAR09636
   L-iduronic acid [cytosol] → L-iduronic acid [extracellular]

1889. MAR09638
   4-aminobutanal [cytosol] → 4-aminobutanal [extracellular] Closed in the default model.

1890. MAR09639
   alloxan [cytosol] → alloxan [extracellular] Closed in the default model.

1891. MAR09641
   sphingosine [cytosol] ⇌ sphingosine [extracellular]

1892. MAR09642
   ADP-ribose-2-phosphate [cytosol] → ADP-ribose-2-phosphate [extracellular] Closed in the default model.

1893. MAR09643
   G00040 [cytosol] → G00040 [extracellular] Closed in the default model.

1894. MAR09644
   G00079 [cytosol] → G00079 [extracellular] Closed in the default model.

1895. MAR09645
   G00082 [cytosol] ⇌ G00082 [extracellular]

1896. MAR09647
   V3(NeuAc)2-Gb5Cer [cytosol] ⇌ V3(NeuAc)2-Gb5Cer [extracellular]

1897. MAR09651
   G00086 [cytosol] → G00086 [extracellular] Closed in the default model.

1898. MAR09652
   homovanillate [cytosol] → homovanillate [extracellular] Closed in the default model.

1899. MAR09656
   4-hydroxyretinoic acid [cytosol] → 4-hydroxyretinoic acid [extracellular] Closed in the default model.

1900. MAR09657
   3-deoxy-D-glycero-D-galacto-2-nonulosonic acid [cytosol] ⇌ 3-deoxy-D-glycero-D-galacto-2-nonulosonic acid [extracellular]

1901. MAR09659
   eumelanin [cytosol] → eumelanin [extracellular] Closed in the default model.

1902. MAR09720
   dolichol [cytosol] → dolichol [extracellular] Closed in the default model.

1903. MAR09728
   glycogen [cytosol] ⇌ glycogen [extracellular]

1904. MAR04312
   D-glucitol [cytosol] ⇌ D-glucitol [extracellular]
   Genes: ARCN1 or COPE or COPA or COPB1 or COPG2 or COPG1 or COPB2

1905. MAR08430
   creatine-phosphate [mitochondria] → creatine-phosphate [cytosol]
   MetaNetX MNXR102417 Closed in the default model.

1906. Transport of Creatine Phosphate, Extracellular (Assumed Diffusion) (MAR09927)
   creatine-phosphate [cytosol] → creatine-phosphate [extracellular] Closed in the default model.

1907. MAR08070
   (S)-3-sulfolactate [mitochondria] → (S)-3-sulfolactate [cytosol]

1908. MAR08071
   (S)-3-sulfolactate [cytosol] → (S)-3-sulfolactate [extracellular]
   MetaNetX MNXR104441

1909. MAR09015
   SAM [cytosol] → SAM [mitochondria]
   Genes: SLC25A26
   Evidence: PMID 14674884

1910. MAR09019
   CDP [cytosol] → CDP [mitochondria] Closed in the default model.

1911. MAR00166
   pentanoyl-CoA [cytosol] ⇌ pentanoyl-CoA [mitochondria]

1912. MAR00172
   heptanoyl-CoA [cytosol] → heptanoyl-CoA [mitochondria] Closed in the default model.

1913. MAR00175
   octanoyl-CoA [cytosol] → octanoyl-CoA [mitochondria] Closed in the default model.

1914. MAR00178
   nonanoyl-CoA [cytosol] → nonanoyl-CoA [mitochondria] Closed in the default model.

1915. MAR00182
   decanoyl-CoA [cytosol] ⇌ decanoyl-CoA [mitochondria]

1916. MAR00185
   undecanoyl-CoA [cytosol] → undecanoyl-CoA [mitochondria] Closed in the default model.

1917. MAR00578
   acyl-CoA pool [cytosol] → acyl-CoA pool [mitochondria]
   Evidence: PMID 1550861

1918. MAR00587
   CL pool [cytosol] ⇌ CL pool [mitochondria]

1919. MAR00962
   5(S)-HPETE [cytosol] ⇌ 5(S)-HPETE [mitochondria]

1920. MAR01145
   5-oxo-6-trans-LTB4 [cytosol] ⇌ 5-oxo-6-trans-LTB4 [mitochondria]

1921. MAR01173
   3-oxo-10(R)-hydroxy-octadeca-(6E,8E,12Z)-trienoate [cytosol] ⇌ 3-oxo-10(R)-hydroxy-octadeca-(6E,8E,12Z)-trienoate [mitochondria]

1922. MAR01187
   5-oxo-(6E)-12-epi-LTB4 [cytosol] ⇌ 5-oxo-(6E)-12-epi-LTB4 [mitochondria]

1923. MAR01215
   3-oxo-10(S)-hydroxy-octadeca-(6E,8E,12Z)-trienoate [cytosol] ⇌ 3-oxo-10(S)-hydroxy-octadeca-(6E,8E,12Z)-trienoate [mitochondria]

1924. MAR01243
   20-COOH-10,11-dihydro-LTB4 [cytosol] ⇌ 20-COOH-10,11-dihydro-LTB4 [mitochondria]

1925. MAR01267
   10,11-dihydro-LTB4-CoA [cytosol] → 10,11-dihydro-LTB4-CoA [mitochondria] Closed in the default model.

1926. MAR01284
   10,11-dihydro-12-epi-LTB4 [cytosol] → 10,11-dihydro-12-epi-LTB4 [mitochondria] Closed in the default model.

1927. MAR01572
   HMG-CoA [cytosol] ⇌ HMG-CoA [mitochondria]
   MetaNetX MNXR100661

1928. MAR01602
   5beta-cholestan-3alpha,7alpha,12alpha-triol [cytosol] → 5beta-cholestan-3alpha,7alpha,12alpha-triol [mitochondria]
   Evidence: PMID 12543708
   MetaNetX MNXR105242, MNXR125293 Closed in the default model.

1929. MAR01925
   cholesterol-STAR [cytosol] → cholesterol-STAR [mitochondria] Closed in the default model.

1930. MAR01930
   isocaproic-aldehyde [mitochondria] → isocaproic-aldehyde [cytosol]
   MetaNetX MNXR125315

1931. MAR08100
   isocaproic-aldehyde [cytosol] ⇌ isocaproic-aldehyde [extracellular]
   MetaNetX MNXR95036

1932. MAR01936
   pregnenolone [cytosol] ⇌ pregnenolone [mitochondria]
   MetaNetX MNXR103167

1933. MAR01994
   11-deoxycortisol [cytosol] → 11-deoxycortisol [mitochondria]
   Evidence: PMID 15583024
   MetaNetX MNXR125313 Closed in the default model.

1934. MAR01997
   cortisol [cytosol] ⇌ cortisol [mitochondria]
   MetaNetX MNXR125314

1935. MAR02008
   11-deoxycorticosterone [cytosol] → 11-deoxycorticosterone [mitochondria]
   Evidence: PMID 15583024
   MetaNetX MNXR125312

1936. MAR02012
   aldosterone [mitochondria] → aldosterone [cytosol]

1937. MAR02013
   aldosterone [cytosol] ⇌ aldosterone [extracellular]

1938. MAR02065
   estrone-2,3-quinone [cytosol] ⇌ estrone-2,3-quinone [mitochondria]

1939. MAR02080
   estrone-3,4-quinone [cytosol] ⇌ estrone-3,4-quinone [mitochondria]

1940. MAR02094
   17beta-estradiol-3,4-quinone [cytosol] + H+ [inner mitochondria] → 17beta-estradiol-3,4-quinone [mitochondria] + H+ [mitochondria]

1941. MAR02105
   17beta-estradiol-2,3-quinone [cytosol] ⇌ 17beta-estradiol-2,3-quinone [mitochondria]

1942. MAR03762
   2-methyl-3-oxopropanoate [cytosol] → 2-methyl-3-oxopropanoate [mitochondria] Closed in the default model.

1943. MAR03789
   methylmalonate [cytosol] ⇌ methylmalonate [mitochondria]

1944. MAR03818
   L-glutamate 5-semialdehyde [cytosol] → L-glutamate 5-semialdehyde [mitochondria] Closed in the default model.

1945. MAR03946
   H2O2 [cytosol] → H2O2 [mitochondria]
   MetaNetX MNXR98640 Closed in the default model.

1946. MAR03954
   aminoacetone [mitochondria] → aminoacetone [cytosol]
   MetaNetX MNXR95150

1947. Assumed Passive Diffusion into Extracellular Space (MAR11955)
   aminoacetone [extracellular] ⇌ aminoacetone [cytosol]

1948. MAR04205
   thiamin-PP [cytosol] + H+ [inner mitochondria] → H+ [mitochondria] + thiamin-PP [mitochondria] Closed in the default model.

1949. MAR04266
   nicotinamide D-ribonucleotide [cytosol] → nicotinamide D-ribonucleotide [mitochondria] Closed in the default model.

1950. MAR04684
   phenylacetaldehyde [cytosol] + H+ [inner mitochondria] → H+ [mitochondria] + phenylacetaldehyde [mitochondria] Closed in the default model.

1951. MAR04720
   pantetheine [cytosol] ⇌ pantetheine [mitochondria]
   MetaNetX MNXR105410

1952. MAR04729
   N-pantothenoylcysteine [cytosol] → N-pantothenoylcysteine [mitochondria]
   MetaNetX MNXR105422 Closed in the default model.

1953. MAR04738
   2-aminoadipate 6-semialdehyde [cytosol] + L-2-aminoadipate [mitochondria] → 2-aminoadipate 6-semialdehyde [mitochondria] + L-2-aminoadipate [cytosol]
   MetaNetX MNXR106331 Closed in the default model.

1954. MAR04754
   protoporphyrinogen IX [cytosol] → protoporphyrinogen IX [mitochondria]
   Genes: ABCB6
   MetaNetX MNXR103127 Closed in the default model.

1955. MAR04756
   protoporphyrin [cytosol] ⇌ protoporphyrin [mitochondria]
   Genes: ABCB6

1956. MAR04760
   heme [cytosol] → heme [mitochondria]
   Genes: ABCB6
   Evidence: PMID 17785948
   MetaNetX MNXR102625 Closed in the default model.

1957. MAR04843
   GDP [cytosol] + GTP [mitochondria] → GDP [mitochondria] + GTP [cytosol]
   Genes: ALDH3A1 or ALDH3B2 or ALDH1A3
   Evidence: PMID 11078702
   MetaNetX MNXR105390 Closed in the default model.

1958. MAR04850
   dUMP [mitochondria] → dUMP [cytosol]
   Evidence: PMID 12657464, 14519855, 16194150
   MetaNetX MNXR97813 Closed in the default model.

1959. MAR07859
   dUMP [cytosol] ⇌ dUMP [nucleus]
   MetaNetX MNXR97813

1960. MAR04870
   malonate [cytosol] + Pi [mitochondria] → malonate [mitochondria] + Pi [cytosol]
   Genes: SLC25A10
   Evidence: PMID 14598172, 10585886, 4424886, 4441366, 5099217, 8329439
   MetaNetX MNXR105397

1961. MAR04874
   NH3 [cytosol] → NH3 [mitochondria]
   Evidence: PMID 3888072
   MetaNetX MNXR101950 Closed in the default model.

1962. MAR04888
   H2O [cytosol] ⇌ H2O [mitochondria]
   Genes: AQP8
   Evidence: PMID 3888072, 4684694
   Rhea 29670, 29667; MetaNetX MNXR98641

1963. MAR04898
   O2 [cytosol] ⇌ O2 [mitochondria]
   MetaNetX MNXR102090

1964. MAR04905
   ATP [cytosol] + Pi [mitochondria] → ATP [mitochondria] + Pi [cytosol]
   Evidence: PMID 8132483
   MetaNetX MNXR105401 Closed in the default model.

1965. MAR04914
   CoA [cytosol] ⇌ CoA [mitochondria]
   Genes: SLC25A16 or SLC25A42
   Evidence: PMID 14598172, 19429682
   MetaNetX MNXR96815

1966. MAR04922
   CO2 [cytosol] ⇌ CO2 [mitochondria]
   Evidence: PMID 3888072, 911815
   MetaNetX MNXR96810

1967. MAR04951
   urea [cytosol] ⇌ urea [mitochondria]
   Genes: AQP9
   Evidence: PMID 10505683, 10747366, 11546670, 12571750, 12856182, 8514890, 9124577
   Rhea 32802, 32799; MetaNetX MNXR105156

1968. MAR04979
   thymine [cytosol] → thymine [mitochondria]
   Evidence: PMID 12838422, 168203, 3728675, 8438778, 12006583, 14747464, 16595656, 17187757, 17279066, 6778226, 7479738, 7419607, 1260500
   MetaNetX MNXR104853

1969. MAR04998
   dGMP [mitochondria] → dGMP [cytosol]
   MetaNetX MNXR97322 Closed in the default model.

1970. MAR05014
   dihydrothymine [mitochondria] → dihydrothymine [cytosol]
   Evidence: PMID 1260500
   MetaNetX MNXR105411

1971. Transport of 5, 6-Dihydrothymine, Sodium Symport (MAR09981), EC 3.1.1.4
   dihydrothymine [cytosol] + Na+ [cytosol] ⇌ Na+ [extracellular] + dihydrothymine [extracellular]

1972. Transport of 5, 6-Dihydrothymine, Diffusion (MAR09982), EC 3.1.1.4
   dihydrothymine [cytosol] → dihydrothymine [extracellular] Closed in the default model.

1973. MAR05022
   NH4+ [cytosol] → NH4+ [mitochondria]
   Genes: RHAG or RHBG or RHCG
   Rhea 28750, 28747; MetaNetX MNXR101950 Closed in the default model.

1974. MAR05036
   guanosine [mitochondria] → guanosine [cytosol]
   Genes: SLC29A1
   Evidence: PMID 12838422, 12006583, 14747464, 16595656, 17187757, 17279066, 7479738
   MetaNetX MNXR100433

1975. MAR05037
   guanosine [cytosol] ⇌ guanosine [extracellular]
   Genes: SLC29A1 or SLC29A2
   Evidence: PMID 12838422, 12006583, 14747464, 16595656, 17187757, 17279066, 7479738
   MetaNetX MNXR100433

1976. MAR05129
   guanosine [extracellular] + Na+ [extracellular] → guanosine [cytosol] + Na+ [cytosol]
   Genes: SLC28A2 or SLC28A3
   Evidence: PMID 12856181, 10772724
   MetaNetX MNXR100435 Closed in the default model.

1977. MAR07729
   guanosine [cytosol] → guanosine [lysosome]
   Genes: SLC29A3
   MetaNetX MNXR100433 Closed in the default model.

1978. MAR06360
   guanosine [extracellular] + 2 Na+ [extracellular] → guanosine [cytosol] + 2 Na+ [cytosol]
   Genes: SLC28A3
   Evidence: PMID 12856181
   MetaNetX MNXR100436 Closed in the default model.

1979. Guanosine Transport in via Proton Symport Reversible (MAR09889)
   guanosine [extracellular] + H+ [extracellular] → guanosine [cytosol] + H+ [cytosol]
   Genes: SLC28A3
   Rhea 29586, 29583; MetaNetX MNXR100434 Closed in the default model.

1980. MAR05043
   Pi [cytosol] + H+ [inner mitochondria] → H+ [mitochondria] + Pi [mitochondria]
   Genes: SLC25A3
   Evidence: PMID 14598172, 18406340, 2670944, 8132483
   MetaNetX MNXR102872

1981. MAR05222
   mitoApo-[ACP] [cytosol] → mitoApo-[ACP] [mitochondria] Closed in the default model.

1982. MAR05225
   STAR [mitochondria] → STAR [cytosol] Closed in the default model.

1983. MAR05224
   STAR [cytosol] → STAR [lysosome] Closed in the default model.

1984. MAR05304
   dTMP [cytosol] → dTMP [mitochondria]
   Evidence: PMID 17124168
   MetaNetX MNXR97806 Closed in the default model.

1985. MAR05361
   propanoyl-CoA [cytosol] → propanoyl-CoA [mitochondria]
   MetaNetX MNXR103102 Closed in the default model.

1986. MAR06328
   ADP [cytosol] + ATP [mitochondria] ⇌ ADP [mitochondria] + ATP [cytosol]
   Genes: SLC25A5 or SLC25A4 or SLC25A6
   Evidence: PMID 1459, 18406340, 8132483, 14598172
   Rhea 35002, 34999; KEGG R00124; MetaNetX MNXR96123

1987. MAR06338
   ATP [mitochondria] + dATP [cytosol] → ATP [cytosol] + dATP [mitochondria]
   Genes: SLC25A19
   Evidence: PMID 14598172
   MetaNetX MNXR97645

1988. MAR06339
   ATP [mitochondria] + dGTP [cytosol] → ATP [cytosol] + dGTP [mitochondria]
   Genes: SLC25A19
   Evidence: PMID 14598172
   MetaNetX MNXR97670

1989. MAR06340
   ATP [mitochondria] + dUTP [cytosol] → ATP [cytosol] + dUTP [mitochondria]
   Genes: SLC25A19
   Evidence: PMID 14598172
   MetaNetX MNXR97656

1990. MAR06341
   ADP [mitochondria] + dATP [cytosol] → ADP [cytosol] + dATP [mitochondria]
   Genes: SLC25A19
   Evidence: PMID 14598172
   MetaNetX MNXR97638

1991. MAR06342
   ADP [mitochondria] + dGTP [cytosol] → ADP [cytosol] + dGTP [mitochondria]
   Genes: SLC25A19
   Evidence: PMID 14598172
   MetaNetX MNXR97671

1992. MAR06343
   ADP [mitochondria] + dUTP [cytosol] → ADP [cytosol] + dUTP [mitochondria]
   Genes: SLC25A19
   Evidence: PMID 14598172
   MetaNetX MNXR97655

1993. MAR06438
   3-carboxy-alpha-chromanol [cytosol] ⇌ 3-carboxy-alpha-chromanol [mitochondria]

1994. MAR06454
   gamma-carboxyethyl-hydroxychroman [mitochondria] → gamma-carboxyethyl-hydroxychroman [cytosol]

1995. MAR06469
   13-carboxy-gamma-tocopherol [cytosol] → 13-carboxy-gamma-tocopherol [mitochondria]

1996. MAR06513
   FAD [mitochondria] + FADH2 [cytosol] → FAD [cytosol] + FADH2 [mitochondria]
   MetaNetX MNXR105454 Closed in the default model.

1997. MAR06517
   hydrogen-cyanide [cytosol] ⇌ hydrogen-cyanide [mitochondria]
   MetaNetX MNXR96957

1998. MAR06890
   4-hydroxybenzoate [cytosol] ⇌ 4-hydroxybenzoate [mitochondria]

1999. MAR06902
   all-trans-decaprenyl-diphosphate [cytosol] ⇌ all-trans-decaprenyl-diphosphate [mitochondria]

2000. MAR07638
   H+ [cytosol] → H+ [mitochondria]
   Genes: SLC25A14 or UCP1 or SLC25A27 or UCP3 or UCP2
   MetaNetX MNXR100765 Closed in the default model.

2001. MAR07708
   glyoxalate [cytosol] → glyoxalate [mitochondria]
   MetaNetX MNXR100306 Closed in the default model.

2002. MAR07757
   succinyl-CoA [cytosol] + H+ [inner mitochondria] → H+ [mitochondria] + succinyl-CoA [mitochondria]
   Genes: DBI

2003. MAR07769
   SAH [cytosol] + SAM [mitochondria] ⇌ SAH [mitochondria] + SAM [cytosol]
   Genes: SLC25A26
   Evidence: PMID 14674884
   MetaNetX MNXR95811

2004. MAR07833
   ATP [mitochondria] + dTTP [cytosol] → ATP [cytosol] + dTTP [mitochondria]
   Genes: SLC25A19
   MetaNetX MNXR97657

2005. MAR07834
   ADP [mitochondria] + dTTP [cytosol] → ADP [cytosol] + dTTP [mitochondria]
   Genes: SLC25A19
   MetaNetX MNXR97658

2006. MAR07845
   ADP [mitochondria] + dCTP [cytosol] → ADP [cytosol] + dCTP [mitochondria]
   Genes: SLC25A19
   MetaNetX MNXR97668

2007. MAR07846
   ATP [mitochondria] + dCTP [cytosol] → ATP [cytosol] + dCTP [mitochondria]
   Genes: SLC25A19
   MetaNetX MNXR97669

2008. MAR07914
   10-formyl-THF-glu(5) [mitochondria] → 10-formyl-THF-glu(5) [cytosol]
   MetaNetX MNXR94668 Closed in the default model.

2009. MAR07915
   10-formyl-THF-glu(5) [cytosol] → 10-formyl-THF-glu(5) [lysosome]
   MetaNetX MNXR94668 Closed in the default model.

2010. MAR07917
   10-formyl-THF-glu(6) [mitochondria] → 10-formyl-THF-glu(6) [cytosol]
   MetaNetX MNXR94669 Closed in the default model.

2011. MAR07918
   10-formyl-THF-glu(6) [cytosol] → 10-formyl-THF-glu(6) [lysosome]
   MetaNetX MNXR94669 Closed in the default model.

2012. MAR07923
   10-formyl-THF-glu(7) [mitochondria] → 10-formyl-THF-glu(7) [cytosol]
   MetaNetX MNXR94670

2013. MAR07924
   10-formyl-THF-glu(7) [cytosol] → 10-formyl-THF-glu(7) [lysosome]
   MetaNetX MNXR94670

2014. MAR07995
   vitamin D2 [cytosol] ⇌ vitamin D2 [mitochondria]
   MetaNetX MNXR105201

2015. MAR07998
   25-hydroxyvitamin D2 [cytosol] ⇌ 25-hydroxyvitamin D2 [mitochondria]

2016. MAR08000
   (24R)-24,25-dihydroxycalciol [mitochondria] → (24R)-24,25-dihydroxycalciol [cytosol] Closed in the default model.

2017. MAR08007
   (24R)-24,25-dihydroxycalciol [cytosol] → (24R)-24,25-dihydroxycalciol [extracellular] Closed in the default model.

2018. MAR08001
   24R,25-dihyoxyvitamin D2 [mitochondria] → 24R,25-dihyoxyvitamin D2 [cytosol]

2019. MAR08002
   24R,25-dihyoxyvitamin D2 [cytosol] → 24R,25-dihyoxyvitamin D2 [extracellular]

2020. MAR08009
   calcidiol [cytosol] ⇌ calcidiol [mitochondria]

2021. MAR08089
   L-3-amino-isobutanoate [mitochondria] → L-3-amino-isobutanoate [cytosol]
   Genes: ABAT

2022. MAR08090
   L-3-amino-isobutanoate [cytosol] → L-3-amino-isobutanoate [extracellular]
   MetaNetX MNXR94853 Closed in the default model.

2023. 3-Amino-Isobutyrate Transport, Sodium Symport (MAR11571)
   L-3-amino-isobutanoate [extracellular] + 2 Na+ [extracellular] ⇌ L-3-amino-isobutanoate [cytosol] + 2 Na+ [cytosol]
   Evidence: PMID 21501141, 15058382, 18195088

2024. 3-Amino-Isobutyrate Transport, Proton Symport (MAR11646)
   H+ [extracellular] + L-3-amino-isobutanoate [extracellular] → H+ [cytosol] + L-3-amino-isobutanoate [cytosol]
   Evidence: PMID 21501141, 15058382, 18195088 Closed in the default model.

2025. MAR08120
   pentaglutamyl-folate(THF) [mitochondria] → pentaglutamyl-folate(THF) [cytosol]
   MetaNetX MNXR95093 Closed in the default model.

2026. MAR08119
   pentaglutamyl-folate(THF) [cytosol] → pentaglutamyl-folate(THF) [lysosome]
   MetaNetX MNXR95093 Closed in the default model.

2027. MAR08122
   hexaglutamyl-folate(DHF) [mitochondria] → hexaglutamyl-folate(DHF) [cytosol]
   MetaNetX MNXR95096 Closed in the default model.

2028. MAR08121
   hexaglutamyl-folate(DHF) [cytosol] → hexaglutamyl-folate(DHF) [lysosome]
   MetaNetX MNXR95096 Closed in the default model.

2029. MAR08124
   hexaglutamyl-folate(THF) [mitochondria] → hexaglutamyl-folate(THF) [cytosol]
   MetaNetX MNXR95105 Closed in the default model.

2030. MAR08123
   hexaglutamyl-folate(THF) [cytosol] → hexaglutamyl-folate(THF) [lysosome]
   MetaNetX MNXR95105 Closed in the default model.

2031. MAR08126
   heptaglutamyl-folate(DHF) [mitochondria] → heptaglutamyl-folate(DHF) [cytosol]
   MetaNetX MNXR95109

2032. MAR08125
   heptaglutamyl-folate(DHF) [cytosol] → heptaglutamyl-folate(DHF) [lysosome]
   MetaNetX MNXR95109

2033. MAR08128
   heptaglutamyl-folate(THF) [mitochondria] → heptaglutamyl-folate(THF) [cytosol]
   MetaNetX MNXR95112

2034. MAR08127
   heptaglutamyl-folate(THF) [cytosol] → heptaglutamyl-folate(THF) [lysosome]
   MetaNetX MNXR95112

2035. MAR08356
   acetaldehyde [cytosol] → acetaldehyde [mitochondria]
   MetaNetX MNXR95212 Closed in the default model.

2036. MAR08411
   O2- [cytosol] → O2- [mitochondria]
   MetaNetX MNXR102089 Closed in the default model.

2037. MAR08505
   lactaldehyde [cytosol] → lactaldehyde [mitochondria] Closed in the default model.

2038. MAR08510
   (R)-S-lactoylglutathione [cytosol] ⇌ (R)-S-lactoylglutathione [mitochondria]

2039. MAR08562
   indole-3-acetaldehyde [cytosol] → indole-3-acetaldehyde [mitochondria] Closed in the default model.

2040. MAR08614
   cob(II)alamin [cytosol] → cob(II)alamin [mitochondria]
   Genes: MMAA
   MetaNetX MNXR96476

2041. MAR08627
   N-acetyl-L-aspartate [mitochondria] → N-acetyl-L-aspartate [cytosol]
   MetaNetX MNXR101807

2042. Transport of N-Acetyl-L-Aspartate (MAR10390)
   3 Na+ [cytosol] + N-acetyl-L-aspartate [cytosol] → 3 Na+ [extracellular] + N-acetyl-L-aspartate [extracellular]
   Evidence: PMID 15836629 Closed in the default model.

2043. MAR08680
   corticosterone [cytosol] → corticosterone [mitochondria]
   MetaNetX MNXR96918 Closed in the default model.

2044. MAR08776
   hydroxypyruvate [cytosol] → hydroxypyruvate [mitochondria] Closed in the default model.

2045. MAR08848
   thiocyanate [mitochondria] → thiocyanate [cytosol]
   MetaNetX MNXR104749

2046. MAR06514
   thiocyanate [cytosol] ⇌ thiocyanate [extracellular]

2047. MAR09174
   itaconate [cytosol] → itaconate [mitochondria] Closed in the default model.

2048. MAR09194
   agmatine [cytosol] ⇌ agmatine [mitochondria]

2049. MAR09675
   glycolate [mitochondria] ⇌ glycolate [cytosol]
   Rhea 29450, 29447

2050. MAR07705
   glycolate [cytosol] → glycolate [peroxisome]
   MetaNetX MNXR100333 Closed in the default model.

2051. Diffusion of Glycolate (MAR10360)
   glycolate [cytosol] ⇌ glycolate [extracellular]
   Rhea 29450, 29447; MetaNetX MNXR100333

2052. MAR09676
   indoleacetate [mitochondria] → indoleacetate [cytosol] Closed in the default model.

2053. Transport of Indole-3-Acetate (MAR10378)
   indoleacetate [cytosol] ⇌ indoleacetate [extracellular]

2054. MAR09677
   L-1-pyrroline-3-hydroxy-5-carboxylate [mitochondria] → L-1-pyrroline-3-hydroxy-5-carboxylate [cytosol] Closed in the default model.

2055. MAR01135
   20-COOH-LTB4 [cytosol] → 20-COOH-LTB4 [peroxisome] Closed in the default model.

2056. MAR01144
   5-oxo-6-trans-LTB4 [cytosol] ⇌ 5-oxo-6-trans-LTB4 [peroxisome]

2057. MAR01172
   3-oxo-10(R)-hydroxy-octadeca-(6E,8E,12Z)-trienoate [cytosol] ⇌ 3-oxo-10(R)-hydroxy-octadeca-(6E,8E,12Z)-trienoate [peroxisome]

2058. MAR01188
   5-oxo-(6E)-12-epi-LTB4 [cytosol] ⇌ 5-oxo-(6E)-12-epi-LTB4 [peroxisome]

2059. MAR01214
   3-oxo-10(S)-hydroxy-octadeca-(6E,8E,12Z)-trienoate [cytosol] ⇌ 3-oxo-10(S)-hydroxy-octadeca-(6E,8E,12Z)-trienoate [peroxisome]

2060. MAR01242
   20-COOH-10,11-dihydro-LTB4 [cytosol] ⇌ 20-COOH-10,11-dihydro-LTB4 [peroxisome]

2061. MAR01268
   10,11-dihydro-LTB4-CoA [cytosol] → 10,11-dihydro-LTB4-CoA [peroxisome] Closed in the default model.

2062. MAR01283
   10,11-dihydro-12-epi-LTB4 [cytosol] ⇌ 10,11-dihydro-12-epi-LTB4 [peroxisome]

2063. MAR01443
   (R)-mevalonate [cytosol] ⇌ (R)-mevalonate [peroxisome]
   Genes: SLC16A1
   Evidence: PMID 17180682
   MetaNetX MNXR105406

2064. MAR02067
   estrone-2,3-quinone [cytosol] ⇌ estrone-2,3-quinone [peroxisome]

2065. MAR02082
   estrone-3,4-quinone [cytosol] ⇌ estrone-3,4-quinone [peroxisome]

2066. MAR02093
   17beta-estradiol-3,4-quinone [cytosol] ⇌ 17beta-estradiol-3,4-quinone [peroxisome]

2067. MAR02104
   17beta-estradiol-2,3-quinone [cytosol] ⇌ 17beta-estradiol-2,3-quinone [peroxisome]

2068. MAR02407
   (6Z,9Z,12Z,15Z,18Z)-tetracosapentaenoyl-CoA [cytosol] ⇌ (6Z,9Z,12Z,15Z,18Z)-tetracosapentaenoyl-CoA [peroxisome]
   Genes: ABCD1

2069. MAR02509
   (6Z,9Z,12Z,15Z,18Z,21Z)-tetracosahexaenoyl-CoA [cytosol] ⇌ (6Z,9Z,12Z,15Z,18Z,21Z)-tetracosahexaenoyl-CoA [peroxisome]
   Genes: ABCD1

2070. MAR02547
   5-oxo-EPE [cytosol] ⇌ 5-oxo-EPE [peroxisome]

2071. MAR03008
   ATP [cytosol] + H2O [cytosol] + propanoyl-CoA [cytosol] → ADP [cytosol] + H+ [cytosol] + Pi [cytosol] + propanoyl-CoA [peroxisome]
   Genes: IDH3G or PDZD4 or ABCD1 or SLC6A8 or PNCK or DUSP9 or SSR4 or SRPK3 or BCAP31 or PLXNB3 or L1CAM
   Evidence: PMID 18619829
   MetaNetX MNXR106312 Closed in the default model.

2072. MAR05362
   propanoyl-CoA [cytosol] ⇌ propanoyl-CoA [peroxisome]
   MetaNetX MNXR103102

2073. MAR03017
   (13Z)-eicosenoyl-CoA [cytosol] + ATP [cytosol] + H2O [cytosol] → (13Z)-eicosenoyl-CoA [peroxisome] + ADP [cytosol] + H+ [cytosol] + Pi [cytosol]
   Genes: IDH3G or PDZD4 or ABCD1 or SLC6A8 or PNCK or DUSP9 or SSR4 or SRPK3 or BCAP31 or PLXNB3 or L1CAM
   Evidence: PMID 18619829

2074. MAR03018
   tricosanoyl-CoA [cytosol] ⇌ tricosanoyl-CoA [peroxisome]
   Genes: ABCD1

2075. MAR03020
   (15Z)-tetracosenoyl-CoA [cytosol] → (15Z)-tetracosenoyl-CoA [peroxisome]
   Genes: ABCD1

2076. MAR03021
   12,15,18,21-tetracosatetraenoyl-CoA [cytosol] ⇌ 12,15,18,21-tetracosatetraenoyl-CoA [peroxisome]
   Genes: ABCD1

2077. MAR03022
   hexacosanoyl-CoA [cytosol] ⇌ hexacosanoyl-CoA [peroxisome]
   Genes: ABCD1
   Evidence: PMID 18757502
   MetaNetX MNXR124347

2078. MAR03023
   hexacosenoyl-CoA [cytosol] → hexacosenoyl-CoA [peroxisome]
   Genes: ABCD1

2079. MAR03024
   (9Z,12Z,15Z,18Z,21Z)-tetracosapentaenoyl-CoA [cytosol] ⇌ (9Z,12Z,15Z,18Z,21Z)-tetracosapentaenoyl-CoA [peroxisome]
   Genes: ABCD1

2080. MAR03025
   (9Z,12Z,15Z,18Z)-tetracosatetraenoyl-CoA [cytosol] ⇌ (9Z,12Z,15Z,18Z)-tetracosatetraenoyl-CoA [peroxisome]
   Genes: ABCD1

2081. MAR03473
   AMP [peroxisome] + ATP [cytosol] → AMP [cytosol] + ATP [peroxisome]
   Genes: SLC25A17
   Evidence: PMID 16756494, 9874197, 12445829, 14598172, 18406340, 9759482
   MetaNetX MNXR96124

2082. MAR03947
   H2O2 [cytosol] → H2O2 [peroxisome]
   MetaNetX MNXR98640 Closed in the default model.

2083. MAR03948
   isopentenyl-pPP [cytosol] ⇌ isopentenyl-pPP [peroxisome]

2084. MAR04469
   hydroxypyruvate [cytosol] → hydroxypyruvate [peroxisome]
   MetaNetX MNXR100702 Closed in the default model.

2085. MAR04890
   H2O [cytosol] → H2O [peroxisome]
   Evidence: PMID 3888072, 4684694
   Rhea 29670, 29667; MetaNetX MNXR98641 Closed in the default model.

2086. MAR04900
   O2 [cytosol] ⇌ O2 [peroxisome]
   MetaNetX MNXR102090

2087. MAR04908
   ADP [cytosol] + ATP [peroxisome] ⇌ ADP [peroxisome] + ATP [cytosol]
   Genes: NME1-NME2 or NME3 or NME4 or NME5 or NME7 or AK9 or NME6 or NME1 or NME2
   Evidence: PMID 1459, 18406340, 8132483, 14598172
   Rhea 35002, 34999; KEGG R00124; MetaNetX MNXR96123

2088. MAR04915
   CoA [cytosol] → CoA [peroxisome]
   Evidence: PMID 14598172
   MetaNetX MNXR96815 Closed in the default model.

2089. MAR04924
   CO2 [cytosol] ⇌ CO2 [peroxisome]
   Evidence: PMID 3888072, 911815
   MetaNetX MNXR96810

2090. MAR04945
   formyl-CoA [cytosol] ⇌ formyl-CoA [peroxisome]
   Evidence: PMID 11300510, 16171773, 18288723, 3768436, 911815

2091. MAR05344
   H+ [cytosol] + Pi [cytosol] → H+ [peroxisome] + Pi [peroxisome]
   Evidence: PMID 8691743
   Rhea 29942, 29939; MetaNetX MNXR102871 Closed in the default model.

2092. MAR05346
   PPi [cytosol] ⇌ PPi [peroxisome]
   Evidence: PMID 3031070, 6253473
   MetaNetX MNXR103112

2093. MAR05453
   Na+ [cytosol] → Na+ [peroxisome]
   MetaNetX MNXR101804 Closed in the default model.

2094. MAR07590
   acylglycerone-phosphate [cytosol] ⇌ acylglycerone-phosphate [peroxisome]
   MetaNetX MNXR95448

2095. MAR07596
   alkyl-glycerone-3-phosphate [cytosol] ⇌ alkyl-glycerone-3-phosphate [peroxisome]
   MetaNetX MNXR95616

2096. MAR07707
   glyoxalate [cytosol] → glyoxalate [peroxisome]
   MetaNetX MNXR100306 Closed in the default model.

2097. MAR07771
   NAD+ [peroxisome] → NAD+ [cytosol]
   MetaNetX MNXR101881 Closed in the default model.

2098. MAR07775
   NADH [cytosol] → NADH [peroxisome]
   MetaNetX MNXR101881 Closed in the default model.

2099. MAR07777
   NADP+ [peroxisome] → NADP+ [cytosol]
   MetaNetX MNXR101896

2100. MAR07779
   NADPH [cytosol] → NADPH [peroxisome]
   MetaNetX MNXR101894

2101. MAR07782
   ADP [cytosol] → ADP [peroxisome]
   MetaNetX MNXR95484 Closed in the default model.

2102. MAR07783
   AMP [cytosol] → AMP [peroxisome]
   MetaNetX MNXR95830 Closed in the default model.

2103. MAR07785
   ATP [cytosol] → ATP [peroxisome]
   MetaNetX MNXR96140 Closed in the default model.

2104. MAR07788
   FADH2 [cytosol] → FADH2 [peroxisome]
   MetaNetX MNXR99212 Closed in the default model.

2105. MAR07790
   FAD [cytosol] → FAD [peroxisome]
   MetaNetX MNXR99217 Closed in the default model.

2106. MAR08020
   1-piperideine-6-carboxylate [cytosol] → 1-piperideine-6-carboxylate [peroxisome]
   MetaNetX MNXR104832 Closed in the default model.

2107. MAR08359
   acetaldehyde [cytosol] ⇌ acetaldehyde [peroxisome]
   MetaNetX MNXR95212

2108. MAR08414
   O2- [cytosol] ⇌ O2- [peroxisome]
   MetaNetX MNXR102089

2109. MAR08754
   hypoxanthine [cytosol] → hypoxanthine [peroxisome]
   MetaNetX MNXR100749 Closed in the default model.

2110. MAR08756
   ethanol [cytosol] ⇌ ethanol [peroxisome]
   Rhea 35270, 35267

2111. MAR08860
   urate [peroxisome] → urate [cytosol]
   MetaNetX MNXR105145 Closed in the default model.

2112. MAR08926
   NH3 [cytosol] ⇌ NH3 [peroxisome]
   MetaNetX MNXR101950

2113. MAR09181
   D-arginine [cytosol] ⇌ D-arginine [peroxisome]

2114. MAR09680
   OAA [peroxisome] ⇌ OAA [cytosol]

2115. Transport of Oxaloacetate, Proton Symport (MAR10392)
   H+ [cytosol] + OAA [cytosol] → H+ [extracellular] + OAA [extracellular]
   Evidence: PMID 10722937
   MetaNetX MNXR102100 Closed in the default model.

2116. MAR01090
   acetyl-CoA [cytosol] ⇌ acetyl-CoA [nucleus]
   MetaNetX MNXR95223

2117. MAR01095
   H+ [cytosol] ⇌ H+ [nucleus]
   Rhea 34982, 34979

2118. MAR04274
   deamido-NAD [cytosol] ⇌ deamido-NAD [nucleus]
   MetaNetX MNXR97625

2119. MAR04277
   NH3 [cytosol] ⇌ NH3 [nucleus]
   MetaNetX MNXR101950

2120. MAR04535
   CMP-N-acetylneuraminate [cytosol] ⇌ CMP-N-acetylneuraminate [nucleus]
   Genes: SLC35A1
   MetaNetX MNXR96802

2121. MAR04893
   H2O [cytosol] ⇌ H2O [nucleus]
   Rhea 29670, 29667; MetaNetX MNXR98641

2122. MAR04904
   O2 [cytosol] ⇌ O2 [nucleus]

2123. MAR04916
   CoA [cytosol] ⇌ CoA [nucleus]
   Evidence: PMID 14598172

2124. MAR05422
   PPi [cytosol] ⇌ PPi [nucleus]
   MetaNetX MNXR103112

2125. MAR05423
   CTP [cytosol] ⇌ CTP [nucleus]
   MetaNetX MNXR96946

2126. MAR06617
   thioredoxin [cytosol] ⇌ thioredoxin [nucleus]

2127. MAR06619
   oxidized thioredoxin [cytosol] ⇌ oxidized thioredoxin [nucleus]

2128. MAR07653
   5-pp-inspP5 [cytosol] → 5-pp-inspP5 [nucleus]
   MetaNetX MNXR103117 Closed in the default model.

2129. MAR07664
   biocytin [cytosol] ⇌ biocytin [nucleus]
   MetaNetX MNXR96263

2130. MAR07712
   AMP [cytosol] ⇌ AMP [nucleus]

2131. MAR07763
   H2O2 [cytosol] ⇌ H2O2 [nucleus]
   MetaNetX MNXR98640

2132. MAR07764
   Pi [cytosol] ⇌ Pi [nucleus]
   Rhea 32826, 32823; MetaNetX MNXR102871

2133. MAR07765
   SAM [cytosol] ⇌ SAM [nucleus]
   MetaNetX MNXR95809

2134. MAR07767
   SAH [cytosol] ⇌ SAH [nucleus]
   MetaNetX MNXR95626

2135. MAR07773
   NAD+ [cytosol] ⇌ NAD+ [nucleus]
   MetaNetX MNXR101900

2136. MAR07786
   ATP [cytosol] ⇌ ATP [nucleus]
   MetaNetX MNXR96140

2137. MAR07792
   GTP [cytosol] ⇌ GTP [nucleus]
   MetaNetX MNXR100462

2138. MAR07795
   ITP [cytosol] → ITP [nucleus]
   MetaNetX MNXR100893 Closed in the default model.

2139. MAR07796
   UTP [cytosol] ⇌ UTP [nucleus]
   Genes: (NUP160 and NUP133 and NUP37 and NUP98 and NUP107 and NUP43 and NUP85) or NUP50 or NUP188 or NUP93 or NUP88 or NUP155 or NUP153 or NUP214 or NUP210 or NUP42 or NUP54 or NUP58 or NUP210L or RANBP2 or NUP205 or NUP35 or NUP62CL or NUP62 or LENG9

2140. MAR07855
   dITP [cytosol] → dITP [nucleus]
   MetaNetX MNXR97482 Closed in the default model.

2141. MAR07857
   dTTP [cytosol] → dTTP [nucleus]
   MetaNetX MNXR97810 Closed in the default model.

2142. MAR07860
   dCTP [cytosol] ⇌ dCTP [nucleus]
   MetaNetX MNXR97205

2143. MAR07877
   dIDP [cytosol] → dIDP [nucleus]
   MetaNetX MNXR97458 Closed in the default model.

2144. MAR08028
   [protein]-N6,N6,N6-trimethyl-L-lysine [nucleus] → [protein]-N6,N6,N6-trimethyl-L-lysine [endoplasmic reticulum]
   MetaNetX MNXR102039

2145. MAR08082
   cGMP [cytosol] → cGMP [nucleus]
   MetaNetX MNXR94849 Closed in the default model.